Heme synthesis in Homo sapiens
Subsystem of blankName (saracardoso/Metabolic_Models), a genome-scale metabolic model of Homo sapiens. It holds 4 reactions and 2 genes.

reaction | equation | compartment | EC | gene rule | PMID
MAR01643: Protoporphyrinogen Oxidase, Mitochondrial | 3 O2 + 2 protoporphyrinogen IX → 6 H2O + 2 protoporphyrin | mitochondria | 1.3.3.4 | PPOX | 8771201
MAR01044: Ferrochelatase, Mitochondrial | Fe2+ + protoporphyrin → 2 H+ + heme | mitochondria | 4.99.1.1 | FECH | 7983009
MAR11316: Protoporphyrinogen Oxidase (Aerobic) | 1.5 O2 + protoporphyrinogen IX → 3 H2O + protoporphyrin | cytosol | - | - | 21749716 Closed in the default model.
MAR11406: Ferrochelatase, Cytosol | Fe2+ + protoporphyrin → 2 H+ + heme | cytosol | - | - | 21749716